Results_151015_negative_control_0.25_iMM904_NADcorrected_1127_FTHFLm_g_m_n_c (tlawrence3/Tasmanian-Devil): genome-scale metabolic model of Saccharomyces cerevisiae S288C
File Results_151015_negative_control_0.25_iMM904_NADcorrected_1127_FTHFLm_g_m_n_c.mat in the GitHub repository tlawrence3/Tasmanian-Devil.
iMM904_NADcorrected_1127_FTHFLm_g_m_n_c

The model has 623 reactions, 560 metabolites and 376 genes. Metabolites by compartment: cytosol 314, extracellular space 111, mitochondrion 103, peroxisome 14, endoplasmic reticulum 8, vacuole 7, nucleus 3.
The model file names no subsystems; reactions are grouped by the subsystem or pathway that their identifiers have in BiGG, VMH, KEGG or MetaCyc, so a group may be only a fragment of its pathway.

Subsystems (reactions, genes):
- Transport, extracellular: 86, 48
- Exchange and demand reactions: 78, 0
- Transport, Mitochondrial: 62, 4
- Nucleotide Salvage Pathway: 37, 15
- Transport: 21, 20
- Arginine and proline metabolism: 20, 16
- Cofactor and Prosthetic Group Biosynthesis: 20, 11
- Alternate Carbon Metabolism: 18, 25
- Reactions with no subsystem: 16, 22
- Purine and Pyrimidine Biosynthesis: 16, 20
- Valine, leucine, and isoleucine metabolism: 15, 11
- Tyrosine, Tryptophan, and Phenylalanine Metabolism: 14, 15
- Transport, Peroxisomal: 12, 0
- Glycolysis / Gluconeogenesis: 12, 27
- Histidine metabolism: 10, 12
- Pentose phosphate pathway: 10, 14
- Complex Alcohol Metabolism: 9, 11
- Sterol Metabolism: 9, 8
- Transport, Endoplasmic Reticular: 8, 0
- Threonine and Lysine Metabolism: 8, 6
- Pyruvate metabolism: 8, 9
- Transport, Vacuolar: 8, 4
- Tryptophan metabolism: 7, 7
- Methionine Metabolism: 7, 7
- Folate Metabolism: 7, 2
- Alanine and Aspartate Metabolism: 6, 8
- Ubiquinone Biosynthesis: 5, 0
- Thiamine metabolism: 5, 0
- Phospholipid Biosynthesis: 5, 9
- Glutamate metabolism: 5, 3
- Transport, Nuclear: 4, 0
- Fatty acid elongation: 4, 4
- Oxidative Phosphorylation: 4, 12
- Glycine, serine and threonine metabolism: 4, 5
- Citric Acid Cycle: 3, 5
- Nucleotides: 3, 3
- Cysteine Metabolism: 3, 3
- Glycerophospholipid metabolism: 3, 3
- Methylglyoxal Metabolism: 3, 2
- Starch and sucrose metabolism: 2, 9
- Quinone Biosynthesis: 2, 0
- Heme Biosynthesis: 2, 0
- Urea cycle/amino group metabolism: 2, 1
- Nitrogen metabolism: 2, 1
- Butanoate metabolism: 2, 1
- Proline Metabolism: 2, 1
- Galactose metabolism: 2, 3
- Purine synthesis: 2, 2
- Glycine and Serine Metabolism: 2, 3
- NAD Biosynthesis: 2, 3
- Propanoate metabolism: 1, 0
- Transport of unknown mechanism: 1, 0
- Other Amino Acid Metabolism: 1, 0
- Lysine metabolism: 1, 0
- Riboflavin metabolism: 1, 2
- IMP Biosynthesis: 1, 1
- Asparagine metabolism: 1, 4
- Glycine, serine, alanine, and threonine metabolism: 1, 1
- Steroid biosynthesis: 1, 1
- Fatty acid biosynthesis: 1, 0
- Fatty Acid Degradation: 1, 3
- Methane metabolism: 1, 3
- Glycerolipid metabolism: 1, 1
- Cell Envelope Biosynthesis: 1, 3
- Terpenoid backbone biosynthesis: 1, 0
- Glutathione metabolism: 1, 5
- --: 1, 0
- Purine metabolism: 1, 1
- TCA cycle: 1, 2
- Phospholipid Metabolism: 1, 1
- Aromatic Compounds Degradation, Phenylacetyl CoA Catabolom: 1, 4
- D-Alanine metabolism: 1, 0
- Fructose and mannose metabolism: 1, 1
- Methionine and cysteine metabolism: 1, 0
- Tyrosine metabolism: 1, 1
- Pentose and glucuronate interconversions: 1, 1